One subsystem of AGORA2 Escherichia coli KTE63, a genome-scale metabolic model of Escherichia coli KTE63, version 2.01: 12 reactions and 18 genes.

reaction | equation | compartment | EC | gene rule | PMID
Alanine Racemase | L-alanine <-> D-alanine | cytosol | 5.1.1.1 | 1182670.3.218.peg or 1182670.3.2057.peg | -
D-alanine--D-alanine ligase (EC 6.3.2.4) | 2 D-alanine + ATP -> ADP + D-Alanyl-D-alanine + H+ + phosphate | cytosol | 6.3.2.4 | - | -
D-Amino acid dehydrogenase | D-alanine + FAD + H2O -> FADH2 + Ammonium + Pyruvate | cytosol | 1.4.99.1 | A1SY_RS13465 or WP_001266908.1 | -
N-Acetyl-L-Aspartate Amidohydrolase | N-acetyl-L-aspartate(2-) + H2O -> Acetate + L-aspartate | cytosol | 3.5.1.15 | A1SY_RS11055 | -
Argininosuccinate Synthase | L-aspartate + ATP + L-citrulline -> AMP + N(omega)-(L-Arginino)succinate + H+ + Diphosphate | cytosol | 6.3.4.5 | 1182670.3.4154_23.peg | -
Argininosuccinate Lyase | N(omega)-(L-Arginino)succinate <-> L-arginine + Fumarate | cytosol | 4.3.2.1 | 1182670.3.114_26.peg or 1182670.3.1954_25.peg | -
Asparagine Synthase (Glutamine-Hydrolysing) | L-aspartate + ATP + L-glutamine + H2O -> AMP + L-asparagine + L-glutamate + H+ + Diphosphate | cytosol | 6.3.5.4 | 1182670.3.1393_11.peg | -
L Aspartate ammonia ligase ADP forming | L-aspartate + ATP + Ammonium <-> ADP + L-asparagine + H+ + phosphate | cytosol | - | A1SY_RS04515 | -
L-Asparagine Amidohydrolase / Cyanoamino Acid Metabolism / Nitrogen Metabolism Ec:3.5.1.1 Ec:3.5.1.38 | L-asparagine + H2O -> L-aspartate + Ammonium | cytosol | 3.5.1.38 | 1182670.3.2566_16.peg or 1182670.3.3810_15.peg | -
asparagine synthetase | L-aspartate + ATP + Ammonium -> AMP + L-asparagine + H+ + Diphosphate | cytosol | 6.3.1.1 | 1182670.3.4778.peg | -
L-aspartase | L-aspartate -> Fumarate + Ammonium | cytosol | 4.3.1.1 | A1SY_RS21220 or WP_000069437.1 | -
Aspartate Transaminase | 2-Oxoglutarate + L-aspartate <-> L-glutamate + Oxaloacetate | cytosol | 2.6.1.1 | 1182670.3.1691.peg or 1182670.3.3509.peg or 1182670.3.652.peg | -

Genes: 1182670.3.218.peg, 1182670.3.2057.peg, 1182670.3.114_26.peg, 1182670.3.1954_25.peg, 1182670.3.4154_23.peg, 1182670.3.1393_11.peg, 1182670.3.4778.peg, A1SY_RS04515, A1SY_RS21220, WP_000069437.1, 1182670.3.1691.peg, 1182670.3.3509.peg, 1182670.3.652.peg, A1SY_RS13465, WP_001266908.1, A1SY_RS11055, 1182670.3.2566_16.peg, 1182670.3.3810_15.peg

Subsystem: Alanine and aspartate metabolism